Saccharomyces cerevisiae_ActSeekN-O-2881.031673918169 (SandraCastilloPriego/CarveFungi): Streptomycin biosynthesis
Organism: Saccharomyces cerevisiae
3 reactions and 3 genes.
The model file names no subsystems; reactions are grouped by the subsystem or pathway that their identifiers have in BiGG, VMH, KEGG or MetaCyc, so a group may be only a fragment of its pathway.

1. 1D-myo-inositol-3-phosphate lyase (isomerizing) (5.5.1.4) (UF02243_C)
   alpha-D-glucose 6-phosphate(2-) => 1D-myo-inositol 1-phosphate  (cytosol)
   Genes: NP_012382.2

2. 1D-myo-inositol-3-phosphate lyase (isomerizing) (5.5.1.4) (UF02244_C)
   alpha-D-glucose 6-phosphate(2-) => 1D-myo-inositol 3-phosphate  (cytosol)
   Genes: NP_012382.2

3. 1D-myo-inositol 3-phosphate phosphohydrolase (3.1.3.25) (UF01630_C)
   H2O + 1D-myo-inositol 3-phosphate => myo-Inositol + phosphate  (cytosol)
   Genes: NP_010573.3 or NP_011912.1